A KEGG organism pathway
Organism: Helicobacter pylori UM032 (Prokaryotes > Bacteria > Campylobacterota > Helicobacter)
Genes are placed on KEGG's reference pathway by orthology. The organism may not use every step.

[Reactions]
UDP-alpha-D-galactose <=> UDP-glucose. UDP-glucose <=> UDP-alpha-D-galactose (R00291, EC 5.1.3.2). Catalysed by UDP-glucose 4-epimerase: K747_05575.
alpha-D-Glucose <=> alpha-D-Glucose 6-phosphate. ATP + alpha-D-Glucose <=> ADP + alpha-D-Glucose 6-phosphate (R01786, EC 2.7.1.2). Catalysed by glucokinase: K747_05530.
D-Glucose 1-phosphate <=> UDP-glucose. UTP + D-Glucose 1-phosphate <=> Diphosphate + UDP-glucose (R00289, EC 2.7.7.9). Catalysed by UTP--glucose-1-phosphate uridylyltransferase: K747_07315.
D-Glucose 1-phosphate <=> alpha-D-Glucose 6-phosphate (R00959, EC 5.4.2.2). Catalysed by phosphomannomutase / phosphoglucomutase: K747_04635.

This pathway is Galactose metabolism - Helicobacter pylori UM032.
KEGG pathway hpyr00052
Class: Metabolism > Carbohydrate metabolism
